Shigella_2 (cgj-tang/MAMBO_MCMC_run): Porphyrin and chlorophyll metabolism
Organism: Shigella boydii CDC 3083-94
24 reactions and 19 genes.
The model file names no subsystems; reactions are grouped by the subsystem or pathway that their identifiers have in BiGG, VMH, KEGG or MetaCyc, so a group may be only a fragment of its pathway.

1. Uroporphyrinogen I carboxy-lyase, EC 4.1.1.37
   4 H+ + UroporphyrinogenI <-> 4 CO2 + CoproporphyrinogenI  (cytosol_0)
   Genes: fig|344609.11.peg.4890

2. ATP:cob(I)yrinic acid-a,c-diamide Cobeta-adenosyltransferase, EC 2.5.1.17
   ATP + H+ + Cob(I)yrinate diamide <-> Triphosphate + Adenosyl cobyrinate diamide  (cytosol_0)
   Genes: fig|344609.11.peg.1633

3. ATP:cobinamide Cobeta-adenosyltransferase, EC 2.5.1.17
   ATP + H+ + Cobinamide <-> Triphosphate + Adenosyl cobinamide  (cytosol_0)
   Genes: fig|344609.11.peg.1633

4. Adenosyl cobinamide kinase, EC 2.7.1.156
   ATP + Adenosyl cobinamide <-> ADP + H+ + Adenosyl cobinamide phosphate  (cytosol_0)
   Genes: ((fig|344609.11.peg.1072) or (fig|344609.11.peg.1068)) or (fig|344609.11.peg.104)

5. Adenosyl cobinamide phosphate guanyltransferase, EC 2.7.7.62
   GTP + Adenosyl cobinamide phosphate <-> PPi + H+ + Adenosylcobinamide-GDP  (cytosol_0)
   Genes: (fig|344609.11.peg.1072) or (fig|344609.11.peg.1068)

6. Adenosylcobalamin 5'-phosphate synthase, EC 2.7.8.26
   alpha-Ribazole + Adenosylcobinamide-GDP <-> H+ + GMP + Calomide  (cytosol_0)
   Genes: fig|344609.11.peg.1073

7. rxn04413, EC 2.7.1.156
   GTP + Adenosyl cobinamide <-> GDP + H+ + Adenosyl cobinamide phosphate  (cytosol_0)
   Genes: ((fig|344609.11.peg.1072) or (fig|344609.11.peg.1068)) or (fig|344609.11.peg.104)

8. 5 aminolevulinate hydro lyase adding 5 aminolevulinate and cyclizing porphobilinogen forming, EC 4.2.1.24
   2 5-Aminolevulinate -> 2 H2O + H+ + Porphobilinogen  (cytosol_0)
   Genes: fig|344609.11.peg.343

9. porphobilinogen 4 2 carboxyethyl 3 carboxymethylpyrrol 2 ylmethyltransferase hydrolysing, EC 2.5.1.61, 4.3.1.8
   H2O + 4 Porphobilinogen -> 4 NH3 + Hydroxymethylbilane  (cytosol_0)
   Genes: fig|344609.11.peg.4665

10. Hydroxymethylbilane hydro-lyase(cyclizing), EC 4.2.1.75
   Hydroxymethylbilane <-> H2O + UroporphyrinogenIII  (cytosol_0)
   Genes: fig|344609.11.peg.4664

11. Uroporphyrinogen-III carboxy-lyase, EC 4.1.1.37
   4 H+ + UroporphyrinogenIII <-> 4 CO2 + CoproporphyrinogenIII  (cytosol_0)
   Genes: fig|344609.11.peg.4890

12. coproporphyrinogen III S adenosyl L methionine oxidoreductasedecarboxylating, EC 1.3.98.3, 1.3.99.22
   2 S-Adenosyl-L-methionine + CoproporphyrinogenIII <-> 2 CO2 + 2 L-Methionine + ProtoporphyrinogenIX + 2 5'-Deoxyadenosine  (cytosol_0)
   Genes: fig|344609.11.peg.4738

13. Coproporphyrinogen:oxygen oxidoreductase(decarboxylating), EC 1.3.3.3
   O2 + 2 H+ + CoproporphyrinogenIII <-> 2 H2O + 2 CO2 + ProtoporphyrinogenIX  (cytosol_0)
   Genes: fig|344609.11.peg.3101

14. precorrin-8X methylmutase, EC 5.4.1.2, 5.4.99.60
   2 H+ + Cobalt-precorrin 8 <-> Cobyrinate  (cytosol_0)
   Genes: fig|344609.11.peg.656

15. Fe(II):oxygen oxidoreductase, EC 1.16.3.1
   O2 + 4 H+ + 4 Fe2+ <-> 2 H2O + 4 fe3  (cytosol_0)
   Genes: fig|344609.11.peg.2807

16. Nicotinate nucleotide dimethylbenzimidazole phospho D ribosyltransferase, EC 2.4.2.21
   Nicotinate ribonucleotide + Dimethylbenzimidazole <-> H+ + Niacin + alpha-Ribazole 5'-phosphate  (cytosol_0)
   Genes: fig|344609.11.peg.1074

17. alpha-ribazole 5-phosphate phosphatase, EC 3.1.3.73
   H2O + alpha-Ribazole 5'-phosphate -> Phosphate + alpha-Ribazole  (cytosol_0)
   Genes: fig|344609.11.peg.705

18. Precorrin 8X 11,12-methylmutase, EC 5.4.1.2, 5.4.99.61
   3 H+ + Precorrin 8 <-> Hydrogenobyrinate  (cytosol_0)
   Genes: fig|344609.11.peg.656

19. protoheme ferro lyase protoporphyrin forming, EC 4.99.1.1
   Protoporphyrin + Fe2+ <-> Heme + 2 H+  (cytosol_0)
   Genes: fig|344609.11.peg.480

20. protoheme IX farnesyltransferase, EC 2.5.1.-
   H2O + Heme + Farnesyldiphosphate <-> PPi + H+ + hemeO  (cytosol_0)
   Genes: fig|344609.11.peg.418

21. S-Adenosyl-L-methionine:uroporphyrin-III C-methyltransferase, EC 1.3.1.76
   NAD + Precorrin 2 -> NADH + 2 H+ + Sirohydrochlorin  (cytosol_0)
   Genes: unknown gene

22. S-Adenosyl-L-methionine:uroporphyrin-III C-methyltransferase, EC 4.99.1.4
   Sirohydrochlorin + Fe2+ -> 2 H+ + Siroheme  (cytosol_0)
   Genes: unknown gene

23. L-Glutamate:tRNA(Glu) ligase (AMP-forming), EC 6.1.1.17, 6.1.1.24
   ATP + L-Glutamate + tRNA-Glu -> PPi + AMP + H+ + L-Glutamyl-tRNA-Glu  (cytosol_0)
   Genes: fig|344609.11.peg.3069

24. L glutamate semialdehyde NADP oxidoreductaseL glutamyl tRNAGlu forming, EC 1.2.1.70
   NADPH + H+ + L-Glutamyl-tRNA-Glu <-> NADP + L-Glutamate1-semialdehyde + tRNA-Glu  (cytosol_0)
   Genes: fig|344609.11.peg.1512

Genes: fig|344609.11.peg.4890, fig|344609.11.peg.4665, fig|344609.11.peg.4664, fig|344609.11.peg.1633, fig|344609.11.peg.3069, fig|344609.11.peg.343, fig|344609.11.peg.1072, fig|344609.11.peg.1068, fig|344609.11.peg.104, fig|344609.11.peg.656, fig|344609.11.peg.4738, fig|344609.11.peg.418, fig|344609.11.peg.705, fig|344609.11.peg.3101, fig|344609.11.peg.1073, fig|344609.11.peg.2807, fig|344609.11.peg.1074, fig|344609.11.peg.1512, fig|344609.11.peg.480